A KEGG organism pathway
Organism: Leptotrichia alba (Prokaryotes > Bacteria > Fusobacteriota > Leptotrichia)
The steps and any description are KEGG's general ones. This genome's genes are matched to them by orthology.
Only part of this genome's gene assignments is listed here.

## Reaction sequence 1
1) Acetyl-[acyl-carrier protein] + Malonyl-[acyl-carrier protein] => Acetoacetyl-[acp]. Acetyl-[acyl-carrier protein] + Malonyl-[acyl-carrier protein] <=> Acetoacetyl-[acp] + CO2 + Acyl-carrier protein (R04355, EC 2.3.1.179). Catalysed by 3-oxoacyl-[acyl-carrier-protein] synthase II: fabF (AB8B28_04905).
2) Acetoacetyl-[acp] => (3R)-3-Hydroxybutanoyl-[acyl-carrier protein]. (3R)-3-Hydroxybutanoyl-[acyl-carrier protein] + NADP+ <=> Acetoacetyl-[acp] + NADPH + H+ (R04533, EC 1.1.1.100). Catalysed by 3-oxoacyl-[acyl-carrier protein] reductase: fabG (AB8B28_03845), fabG (AB8B28_10195).
3) (3R)-3-Hydroxybutanoyl-[acyl-carrier protein] => But-2-enoyl-[acyl-carrier protein]. (3R)-3-Hydroxybutanoyl-[acyl-carrier protein] <=> But-2-enoyl-[acyl-carrier protein] + H2O (R04428, EC 4.2.1.59). Catalysed by 3-hydroxyacyl-[acyl-carrier-protein] dehydratase: fabZ (AB8B28_05620).
4) But-2-enoyl-[acyl-carrier protein] => Butyryl-[acp]. Butyryl-[acp] + NAD+ <=> But-2-enoyl-[acyl-carrier protein] + NADH + H+ (R04429, EC 1.3.1.9). Catalysed by enoyl-[acyl-carrier protein] reductase / trans-2-enoyl-CoA reductase (NAD+): fabV (AB8B28_08320).
5) Butyryl-[acp] + Malonyl-[acyl-carrier protein] => 3-Oxohexanoyl-[acp]. Butyryl-[acp] + Malonyl-[acyl-carrier protein] <=> 3-Oxohexanoyl-[acp] + CO2 + Acyl-carrier protein (R04952, EC 2.3.1.179). Catalysed by 3-oxoacyl-[acyl-carrier-protein] synthase II: fabF.
6) 3-Oxohexanoyl-[acp] => (3R)-3-Hydroxyhexanoyl-[acyl-carrier protein]. (3R)-3-Hydroxyhexanoyl-[acyl-carrier protein] + NADP+ <=> 3-Oxohexanoyl-[acp] + NADPH + H+ (R04953, EC 1.1.1.100). Catalysed by 3-oxoacyl-[acyl-carrier protein] reductase: fabG.
7) (3R)-3-Hydroxyhexanoyl-[acyl-carrier protein] => trans-Hex-2-enoyl-[acp]. (3R)-3-Hydroxyhexanoyl-[acyl-carrier protein] <=> trans-Hex-2-enoyl-[acp] + H2O (R04954, EC 4.2.1.59). Catalysed by 3-hydroxyacyl-[acyl-carrier-protein] dehydratase: fabZ.
8) trans-Hex-2-enoyl-[acp] => Hexanoyl-[acp]. Hexanoyl-[acp] + NAD+ <=> trans-Hex-2-enoyl-[acp] + NADH + H+ (R04955, EC 1.3.1.9). Catalysed by enoyl-[acyl-carrier protein] reductase / trans-2-enoyl-CoA reductase (NAD+): fabV.
9) Hexanoyl-[acp] + Malonyl-[acyl-carrier protein] => 3-Oxooctanoyl-[acp]. Hexanoyl-[acp] + Malonyl-[acyl-carrier protein] <=> 3-Oxooctanoyl-[acp] + CO2 + Acyl-carrier protein (R04957, EC 2.3.1.179). Catalysed by 3-oxoacyl-[acyl-carrier-protein] synthase II: fabF.
10) 3-Oxooctanoyl-[acp] => (3R)-3-Hydroxyoctanoyl-[acyl-carrier protein]. (3R)-3-Hydroxyoctanoyl-[acyl-carrier protein] + NADP+ <=> 3-Oxooctanoyl-[acp] + NADPH + H+ (R04536, EC 1.1.1.100). Catalysed by 3-oxoacyl-[acyl-carrier protein] reductase: fabG.
11) (3R)-3-Hydroxyoctanoyl-[acyl-carrier protein] => trans-Oct-2-enoyl-[acp]. (3R)-3-Hydroxyoctanoyl-[acyl-carrier protein] <=> trans-Oct-2-enoyl-[acp] + H2O (R04537, EC 4.2.1.59). Catalysed by 3-hydroxyacyl-[acyl-carrier-protein] dehydratase: fabZ.
12) trans-Oct-2-enoyl-[acp] => Octanoyl-[acp]. Octanoyl-[acp] + NAD+ <=> trans-Oct-2-enoyl-[acp] + NADH + H+ (R04958, EC 1.3.1.9). Catalysed by enoyl-[acyl-carrier protein] reductase / trans-2-enoyl-CoA reductase (NAD+): fabV.
13) Octanoyl-[acp] + Malonyl-[acyl-carrier protein] => 3-Oxodecanoyl-[acp]. Octanoyl-[acp] + Malonyl-[acyl-carrier protein] <=> 3-Oxodecanoyl-[acp] + CO2 + Acyl-carrier protein (R04960, EC 2.3.1.179). Catalysed by 3-oxoacyl-[acyl-carrier-protein] synthase II: fabF.
14) 3-Oxodecanoyl-[acp] => (3R)-3-Hydroxydecanoyl-[acyl-carrier protein]. (3R)-3-Hydroxydecanoyl-[acyl-carrier protein] + NADP+ <=> 3-Oxodecanoyl-[acp] + NADPH (R04534, EC 1.1.1.100). Catalysed by 3-oxoacyl-[acyl-carrier protein] reductase: fabG.
15) (3R)-3-Hydroxydecanoyl-[acyl-carrier protein] => trans-Dec-2-enoyl-[acp]. (3R)-3-Hydroxydecanoyl-[acyl-carrier protein] <=> trans-Dec-2-enoyl-[acp] + H2O (R04535, EC 4.2.1.59). Catalysed by 3-hydroxyacyl-[acyl-carrier-protein] dehydratase: fabZ.
16) trans-Dec-2-enoyl-[acp] => Decanoyl-[acp]. Decanoyl-[acp] + NAD+ <=> trans-Dec-2-enoyl-[acp] + NADH + H+ (R04961, EC 1.3.1.9). Catalysed by enoyl-[acyl-carrier protein] reductase / trans-2-enoyl-CoA reductase (NAD+): fabV.
17) Decanoyl-[acp] + Malonyl-[acyl-carrier protein] => 3-Oxododecanoyl-[acp]. Decanoyl-[acp] + Malonyl-[acyl-carrier protein] <=> 3-Oxododecanoyl-[acp] + CO2 + Acyl-carrier protein (R04963, EC 2.3.1.179). Catalysed by 3-oxoacyl-[acyl-carrier-protein] synthase II: fabF.
18) 3-Oxododecanoyl-[acp] => (3R)-3-Hydroxydodecanoyl-[acyl-carrier protein]. (3R)-3-Hydroxydodecanoyl-[acyl-carrier protein] + NADP+ <=> 3-Oxododecanoyl-[acp] + NADPH + H+ (R04964, EC 1.1.1.100). Catalysed by 3-oxoacyl-[acyl-carrier protein] reductase: fabG.
19) (3R)-3-Hydroxydodecanoyl-[acyl-carrier protein] => trans-Dodec-2-enoyl-[acp]. (3R)-3-Hydroxydodecanoyl-[acyl-carrier protein] <=> trans-Dodec-2-enoyl-[acp] + H2O (R04965, EC 4.2.1.59). Catalysed by 3-hydroxyacyl-[acyl-carrier-protein] dehydratase: fabZ.
20) trans-Dodec-2-enoyl-[acp] => Dodecanoyl-[acyl-carrier protein]. Dodecanoyl-[acyl-carrier protein] + NAD+ <=> trans-Dodec-2-enoyl-[acp] + NADH + H+ (R04724, EC 1.3.1.9). Catalysed by enoyl-[acyl-carrier protein] reductase / trans-2-enoyl-CoA reductase (NAD+): fabV.
21) Dodecanoyl-[acyl-carrier protein] + Malonyl-[acyl-carrier protein] => 3-Oxotetradecanoyl-[acp]. Dodecanoyl-[acyl-carrier protein] + Malonyl-[acyl-carrier protein] <=> 3-Oxotetradecanoyl-[acp] + CO2 + Acyl-carrier protein (R04726, EC 2.3.1.179). Catalysed by 3-oxoacyl-[acyl-carrier-protein] synthase II: fabF.
22) 3-Oxotetradecanoyl-[acp] => (3R)-3-Hydroxytetradecanoyl-[acyl-carrier protein]. (3R)-3-Hydroxytetradecanoyl-[acyl-carrier protein] + NADP+ <=> 3-Oxotetradecanoyl-[acp] + NADPH + H+ (R04566, EC 1.1.1.100). Catalysed by 3-oxoacyl-[acyl-carrier protein] reductase: fabG.
23) (3R)-3-Hydroxytetradecanoyl-[acyl-carrier protein] => trans-Tetradec-2-enoyl-[acp]. (3R)-3-Hydroxytetradecanoyl-[acyl-carrier protein] <=> trans-Tetradec-2-enoyl-[acp] + H2O (R04568, EC 4.2.1.59). Catalysed by 3-hydroxyacyl-[acyl-carrier-protein] dehydratase: fabZ.
24) trans-Tetradec-2-enoyl-[acp] => Tetradecanoyl-[acp]. Tetradecanoyl-[acp] + NAD+ <=> trans-Tetradec-2-enoyl-[acp] + NADH + H+ (R04966, EC 1.3.1.9). Catalysed by enoyl-[acyl-carrier protein] reductase / trans-2-enoyl-CoA reductase (NAD+): fabV.
25) Tetradecanoyl-[acp] + Malonyl-[acyl-carrier protein] => 3-Oxohexadecanoyl-[acp]. Tetradecanoyl-[acp] + Malonyl-[acyl-carrier protein] <=> 3-Oxohexadecanoyl-[acp] + CO2 + Acyl-carrier protein (R04968, EC 2.3.1.179). Catalysed by 3-oxoacyl-[acyl-carrier-protein] synthase II: fabF.
26) 3-Oxohexadecanoyl-[acp] => (3R)-3-Hydroxypalmitoyl-[acyl-carrier protein]. (3R)-3-Hydroxypalmitoyl-[acyl-carrier protein] + NADP+ <=> 3-Oxohexadecanoyl-[acp] + NADPH + H+ (R04543, EC 1.1.1.100). Catalysed by 3-oxoacyl-[acyl-carrier protein] reductase: fabG.
27) (3R)-3-Hydroxypalmitoyl-[acyl-carrier protein] => trans-Hexadec-2-enoyl-[acp]. (3R)-3-Hydroxypalmitoyl-[acyl-carrier protein] <=> trans-Hexadec-2-enoyl-[acp] + H2O (R04544, EC 4.2.1.59). Catalysed by 3-hydroxyacyl-[acyl-carrier-protein] dehydratase: fabZ.
28) trans-Hexadec-2-enoyl-[acp] => Hexadecanoyl-[acp]. Hexadecanoyl-[acp] + NAD+ <=> trans-Hexadec-2-enoyl-[acp] + NADH + H+ (R04969, EC 1.3.1.9). Catalysed by enoyl-[acyl-carrier protein] reductase / trans-2-enoyl-CoA reductase (NAD+): fabV.

## Further reactions
Acetyl-CoA => Malonyl-CoA. ATP + Acetyl-CoA + HCO3- <=> ADP + Orthophosphate + Malonyl-CoA (R00742, EC 6.4.1.2). Catalysed by acetyl-CoA carboxylase, biotin carboxylase subunit: accC (AB8B28_01825); acetyl-CoA carboxylase carboxyl transferase subunit beta: accD (AB8B28_02730); acetyl-CoA carboxylase biotin carboxyl carrier protein: AB8B28_01820.
Malonyl-CoA => Malonyl-[acyl-carrier protein]. Malonyl-CoA + Acyl-carrier protein <=> CoA + Malonyl-[acyl-carrier protein] (R01626, EC 2.3.1.39). Catalysed by [acyl-carrier-protein] S-malonyltransferase: fabD (AB8B28_08810).
Hexadecanoyl-[acp] => 3-Oxostearoyl-[acp]. Hexadecanoyl-[acp] + Malonyl-[acyl-carrier protein] <=> 3-Oxostearoyl-[acp] + Acyl-carrier protein + CO2 (R07762, EC 2.3.1.179). Catalysed by 3-oxoacyl-[acyl-carrier-protein] synthase II: fabF.
3-Oxostearoyl-[acp] => (3R)-3-Hydroxyoctadecanoyl-[acyl-carrier protein]. 3-Oxostearoyl-[acp] + NADPH + H+ <=> (3R)-3-Hydroxyoctadecanoyl-[acyl-carrier protein] + NADP+ (R07763, EC 1.1.1.100). Catalysed by 3-oxoacyl-[acyl-carrier protein] reductase: fabG.
(3R)-3-Hydroxyoctadecanoyl-[acyl-carrier protein] => (2E)-Octadecenoyl-[acp]. (3R)-3-Hydroxyoctadecanoyl-[acyl-carrier protein] <=> (2E)-Octadecenoyl-[acp] + H2O (R07764, EC 2.3.1.-, 4.2.1.-). Catalysed by 3-hydroxyacyl-[acyl-carrier-protein] dehydratase: fabZ.

Name of this pathway: Fatty acid metabolism - Leptotrichia alba
KEGG pathway lala01212
Class: Pathway map

## Modules complete in this genome
Fatty acid biosynthesis, elongation (M00083)
